One subsystem of SRR9205838.asm1 (Gibbons-Lab/2021_microbiome_course_data), a genome-scale metabolic model of an organism or community that the file does not name: 4 reactions and 2 genes.
The model file names no subsystems; reactions are grouped by the subsystem or pathway that their identifiers have in BiGG, VMH, KEGG or MetaCyc, so a group may be only a fragment of its pathway.

- Cadmium [cytosol] + H+ [periplasm] → Cadmium [extracellular space] + H+ [cytosol]. Cadmium  Cd2  transport out via proton antiport  cytosolexternal, encoded by k141_134_397 and k141_60_522.
- Cadmium [periplasm] + H+ [periplasm] → Cadmium [extracellular space] + H+ [cytosol]. Cadmium  Cd2  transport out via proton antiport  periplasmexternal, encoded by k141_134_397 and k141_60_522.
- H+ [periplasm] + Zinc [cytosol] → H+ [cytosol] + Zinc [extracellular space]. Zinc  Zn2  transport out via proton antiport  cytosolexternal, encoded by k141_134_397 and k141_60_522.
- H+ [periplasm] + Zinc [periplasm] → H+ [cytosol] + Zinc [extracellular space]. Zinc  Zn2  transport out via proton antiport  periplasmexternal, encoded by k141_134_397 and k141_60_522.

Genes: k141_134_397, k141_60_522

Subsystem: Heavy Metal Tolerance